# Fatty acid degradation - Vibrio sp. STUT-A16
KEGG pathway vis00071
Organism: Vibrio sp. STUT-A16 (Prokaryotes > Bacteria > other Gammaproteobacteria > Vibrio)
Genes are placed on KEGG's reference pathway by orthology. The organism may not use every step.
Only part of this genome's gene assignments is listed here.
Class: Metabolism > Lipid metabolism

[beta-Oxidation (module M00087, complete in this genome)]
1) Palmitoyl-CoA => trans-Hexadec-2-enoyl-CoA. Reaction R01279.
2) trans-Hexadec-2-enoyl-CoA <=> (S)-3-Hydroxyhexadecanoyl-CoA. (S)-3-Hydroxyhexadecanoyl-CoA <=> trans-Hexadec-2-enoyl-CoA + H2O (R04738, EC 4.2.1.17). Catalysed by 3-hydroxyacyl-CoA dehydrogenase / enoyl-CoA hydratase / 3-hydroxybutyryl-CoA epimerase: fadJ (VspSTUT16_08560); 3-hydroxyacyl-CoA dehydrogenase / enoyl-CoA hydratase / 3-hydroxybutyryl-CoA epimerase / enoyl-CoA isomerase: fadB (VspSTUT16_00190).
3) (S)-3-Hydroxyhexadecanoyl-CoA <=> 3-Oxopalmitoyl-CoA. (S)-3-Hydroxyhexadecanoyl-CoA + NAD+ <=> 3-Oxopalmitoyl-CoA + NADH + H+ (R04737, EC 1.1.1.35). Catalysed by 3-hydroxyacyl-CoA dehydrogenase / enoyl-CoA hydratase / 3-hydroxybutyryl-CoA epimerase: fadJ; 3-hydroxyacyl-CoA dehydrogenase / enoyl-CoA hydratase / 3-hydroxybutyryl-CoA epimerase / enoyl-CoA isomerase: fadB.
4) 3-Oxopalmitoyl-CoA <=> Tetradecanoyl-CoA + Acetyl-CoA. Reaction R03991.
5) Tetradecanoyl-CoA => trans-Tetradec-2-enoyl-CoA. Reaction R03990.
6) trans-Tetradec-2-enoyl-CoA <=> (S)-3-Hydroxytetradecanoyl-CoA. (S)-3-Hydroxytetradecanoyl-CoA <=> trans-Tetradec-2-enoyl-CoA + H2O (R04740, EC 4.2.1.17). Catalysed by 3-hydroxyacyl-CoA dehydrogenase / enoyl-CoA hydratase / 3-hydroxybutyryl-CoA epimerase: fadJ; 3-hydroxyacyl-CoA dehydrogenase / enoyl-CoA hydratase / 3-hydroxybutyryl-CoA epimerase / enoyl-CoA isomerase: fadB.
7) (S)-3-Hydroxytetradecanoyl-CoA <=> 3-Oxotetradecanoyl-CoA. (S)-3-Hydroxytetradecanoyl-CoA + NAD+ <=> 3-Oxotetradecanoyl-CoA + NADH (R04739, EC 1.1.1.35). Catalysed by 3-hydroxyacyl-CoA dehydrogenase / enoyl-CoA hydratase / 3-hydroxybutyryl-CoA epimerase: fadJ; 3-hydroxyacyl-CoA dehydrogenase / enoyl-CoA hydratase / 3-hydroxybutyryl-CoA epimerase / enoyl-CoA isomerase: fadB.
8) 3-Oxotetradecanoyl-CoA <=> Lauroyl-CoA + Acetyl-CoA. Reaction R03858.
9) Lauroyl-CoA => 2-trans-Dodecenoyl-CoA. Reaction R03857.
10) 2-trans-Dodecenoyl-CoA <=> (S)-3-Hydroxydodecanoyl-CoA. (S)-3-Hydroxydodecanoyl-CoA <=> 2-trans-Dodecenoyl-CoA + H2O (R04170, EC 4.2.1.17). Catalysed by 3-hydroxyacyl-CoA dehydrogenase / enoyl-CoA hydratase / 3-hydroxybutyryl-CoA epimerase: fadJ; 3-hydroxyacyl-CoA dehydrogenase / enoyl-CoA hydratase / 3-hydroxybutyryl-CoA epimerase / enoyl-CoA isomerase: fadB.
11) (S)-3-Hydroxydodecanoyl-CoA <=> 3-Oxododecanoyl-CoA. (S)-3-Hydroxydodecanoyl-CoA + NAD+ <=> 3-Oxododecanoyl-CoA + NADH + H+ (R04741, EC 1.1.1.35). Catalysed by 3-hydroxyacyl-CoA dehydrogenase / enoyl-CoA hydratase / 3-hydroxybutyryl-CoA epimerase: fadJ; 3-hydroxyacyl-CoA dehydrogenase / enoyl-CoA hydratase / 3-hydroxybutyryl-CoA epimerase / enoyl-CoA isomerase: fadB.
12) 3-Oxododecanoyl-CoA <=> Decanoyl-CoA + Acetyl-CoA. Reaction R04742.
13) Decanoyl-CoA => trans-Dec-2-enoyl-CoA. Reaction R04754.
14) trans-Dec-2-enoyl-CoA <=> (S)-Hydroxydecanoyl-CoA. (S)-Hydroxydecanoyl-CoA <=> trans-Dec-2-enoyl-CoA + H2O (R04744, EC 4.2.1.17). Catalysed by 3-hydroxyacyl-CoA dehydrogenase / enoyl-CoA hydratase / 3-hydroxybutyryl-CoA epimerase: fadJ; 3-hydroxyacyl-CoA dehydrogenase / enoyl-CoA hydratase / 3-hydroxybutyryl-CoA epimerase / enoyl-CoA isomerase: fadB.
15) (S)-Hydroxydecanoyl-CoA <=> 3-Oxodecanoyl-CoA. Reaction R04743.
16) 3-Oxodecanoyl-CoA <=> Octanoyl-CoA + Acetyl-CoA. Reaction R03778.
17) Octanoyl-CoA => trans-Oct-2-enoyl-CoA. Reaction R03777.
18) trans-Oct-2-enoyl-CoA <=> (S)-3-Hydroxyoctanoyl-CoA. (S)-3-Hydroxyoctanoyl-CoA <=> trans-Oct-2-enoyl-CoA + H2O (R04746, EC 4.2.1.17). Catalysed by 3-hydroxyacyl-CoA dehydrogenase / enoyl-CoA hydratase / 3-hydroxybutyryl-CoA epimerase: fadJ; 3-hydroxyacyl-CoA dehydrogenase / enoyl-CoA hydratase / 3-hydroxybutyryl-CoA epimerase / enoyl-CoA isomerase: fadB.
19) (S)-3-Hydroxyoctanoyl-CoA <=> 3-Oxooctanoyl-CoA. (S)-3-Hydroxyoctanoyl-CoA + NAD+ <=> 3-Oxooctanoyl-CoA + NADH + H+ (R04745, EC 1.1.1.35). Catalysed by 3-hydroxyacyl-CoA dehydrogenase / enoyl-CoA hydratase / 3-hydroxybutyryl-CoA epimerase: fadJ; 3-hydroxyacyl-CoA dehydrogenase / enoyl-CoA hydratase / 3-hydroxybutyryl-CoA epimerase / enoyl-CoA isomerase: fadB.
20) 3-Oxooctanoyl-CoA <=> Hexanoyl-CoA + Acetyl-CoA. Reaction R04747.
21) Hexanoyl-CoA => trans-Hex-2-enoyl-CoA. Reaction R04751.
22) trans-Hex-2-enoyl-CoA <=> (S)-Hydroxyhexanoyl-CoA. (S)-Hydroxyhexanoyl-CoA <=> trans-Hex-2-enoyl-CoA + H2O (R04749, EC 4.2.1.17). Catalysed by 3-hydroxyacyl-CoA dehydrogenase / enoyl-CoA hydratase / 3-hydroxybutyryl-CoA epimerase: fadJ; 3-hydroxyacyl-CoA dehydrogenase / enoyl-CoA hydratase / 3-hydroxybutyryl-CoA epimerase / enoyl-CoA isomerase: fadB.
23) (S)-Hydroxyhexanoyl-CoA <=> 3-Oxohexanoyl-CoA. (S)-Hydroxyhexanoyl-CoA + NAD+ <=> 3-Oxohexanoyl-CoA + NADH + H+ (R04748, EC 1.1.1.35). Catalysed by 3-hydroxyacyl-CoA dehydrogenase / enoyl-CoA hydratase / 3-hydroxybutyryl-CoA epimerase: fadJ; 3-hydroxyacyl-CoA dehydrogenase / enoyl-CoA hydratase / 3-hydroxybutyryl-CoA epimerase / enoyl-CoA isomerase: fadB.
24) 3-Oxohexanoyl-CoA <=> Butanoyl-CoA + Acetyl-CoA. Acetyl-CoA + Butanoyl-CoA <=> CoA + 3-Oxohexanoyl-CoA (R01177, EC 2.3.1.9). Catalysed by acetyl-CoA C-acetyltransferase: VspSTUT16_45870.
25) Butanoyl-CoA => Crotonoyl-CoA. Reaction R01175.
26) Crotonoyl-CoA <=> (S)-3-Hydroxybutanoyl-CoA. (S)-3-Hydroxybutanoyl-CoA <=> Crotonoyl-CoA + H2O (R03026, EC 4.2.1.17). Catalysed by 3-hydroxyacyl-CoA dehydrogenase / enoyl-CoA hydratase / 3-hydroxybutyryl-CoA epimerase: fadJ; 3-hydroxyacyl-CoA dehydrogenase / enoyl-CoA hydratase / 3-hydroxybutyryl-CoA epimerase / enoyl-CoA isomerase: fadB.
27) (S)-3-Hydroxybutanoyl-CoA <=> Acetoacetyl-CoA. (S)-3-Hydroxybutanoyl-CoA + NAD+ <=> Acetoacetyl-CoA + NADH + H+ (R01975, EC 1.1.1.35). Catalysed by 3-hydroxyacyl-CoA dehydrogenase / enoyl-CoA hydratase / 3-hydroxybutyryl-CoA epimerase: fadJ; 3-hydroxyacyl-CoA dehydrogenase / enoyl-CoA hydratase / 3-hydroxybutyryl-CoA epimerase / enoyl-CoA isomerase: fadB.
28) Acetoacetyl-CoA <=> Acetyl-CoA. 2 Acetyl-CoA <=> CoA + Acetoacetyl-CoA (R00238, EC 2.3.1.9). Catalysed by acetyl-CoA C-acetyltransferase: VspSTUT16_45870.

[Further reactions]
Hexadecanoic acid <=> Palmitoyl-CoA. ATP + Hexadecanoic acid + CoA <=> AMP + Palmitoyl-CoA + Diphosphate (R01280, EC 6.2.1.3). Catalysed by long-chain-fatty-acid---CoA ligase: VspSTUT16_11200, VspSTUT16_34310.
(S)-3-Hydroxybutanoyl-CoA <=> (R)-3-Hydroxybutanoyl-CoA (R03276, EC 5.1.2.3). Catalysed by 3-hydroxyacyl-CoA dehydrogenase / enoyl-CoA hydratase / 3-hydroxybutyryl-CoA epimerase: fadJ; 3-hydroxyacyl-CoA dehydrogenase / enoyl-CoA hydratase / 3-hydroxybutyryl-CoA epimerase / enoyl-CoA isomerase: fadB.
cis,cis-3,6-Dodecadienoyl-CoA <=> trans,cis-Lauro-2,6-dienoyl-CoA (R04756, EC 5.3.3.8). Catalysed by 3-hydroxyacyl-CoA dehydrogenase / enoyl-CoA hydratase / 3-hydroxybutyryl-CoA epimerase / enoyl-CoA isomerase: fadB.
Oxidized rubredoxin => Reduced rubredoxin. 2 Reduced rubredoxin + NAD+ + H+ <=> 2 Oxidized rubredoxin + NADH (R02000, EC 1.18.1.1). Catalysed by rubredoxin---NAD+ reductase: VspSTUT16_42670.

[Modules complete in this genome]
beta-Oxidation, acyl-CoA synthesis (M00086)
beta-Oxidation (M00087)
